Cysteine Metabolism in Escherichia coli str. K-12 substr. MG1655
Subsystem of DHQTi (BioSystemsUM/BioISO), a genome-scale metabolic model of Escherichia coli str. K-12 substr. MG1655. It holds 13 reactions and 25 genes.

1. alanyl aminopeptidase (cys-gly) (AMPTASECG), EC 3.4.11.2
   Cys-Gly + H2O => L-Cysteine + Glycine  (cytoplasm)
   Genes: pepD [b0237] or pepN [b0932] or pepA [b4260] or pepB [b2523]

2. Cysteine Desulfhydrase (CYSDS), EC 4.1.99.1
   L-Cysteine + H2O => Hydrogen sulfide + Ammonium + Pyruvate  (cytoplasm)
   Genes: tnaA [b3708] or metC [b3008]

3. cysteine synthase (CYSS), EC 2.5.1.47, 2.5.1.65
   O-Acetyl-L-serine + Hydrogen sulfide => Acetate + L-Cysteine + H+  (cytoplasm)
   Genes: cysK [b2414] or cysM [b2421]

4. D-cysteine desulfhydrase (CYSDDS), EC 4.4.1.15
   D-Cysteine + H2O => Hydrogen sulfide + Ammonium + Pyruvate  (cytoplasm)
   Genes: dcyD [b1919]

5. L-cysteine sulfinic acid desulfurase (CYSSADS), EC 4.1.1.12
   3-Sulfino-L-alanine + 2 H+ => L-Alanine + sulfur dioxide  (cytoplasm)
   Genes: csdA [b2810]

6. 3-mercaptopyruvate sulfurtransferase (MCPST), EC 2.8.1.2
   Hydrogen cyanide + Mercaptopyruvate => H+ + Pyruvate + Thiocyanate  (cytoplasm)
   Genes: sseA [b2521]

7. Sulfate adenyltransferase (SADT2), EC 2.7.7.4
   ATP + GTP + H2O + Sulfate => Adenosine 5'-phosphosulfate + GDP + Phosphate + Diphosphate  (cytoplasm)
   Genes: cysN [b2751] and cysD [b2752]

8. adenylyl-sulfate kinase (ADSK), EC 2.7.1.25
   Adenosine 5'-phosphosulfate + ATP => ADP + H+ + 3'-Phosphoadenylyl sulfate  (cytoplasm)
   Genes: cysC [b2750]

9. phosphoadenylyl-sulfate reductase (thioredoxin) (PAPSR), EC 1.8.4.8
   3'-Phosphoadenylyl sulfate + Reduced thioredoxin => 2 H+ + Adenosine 3',5'-bisphosphate + Sulfite + Oxidized thioredoxin  (cytoplasm)
   Genes: (cysH [b2762] and trxC [b2582]) or (cysH [b2762] and trxA [b3781])

10. 3',5'-bisphosphate nucleotidase (BPNT), EC 3.1.3.7
   H2O + Adenosine 3',5'-bisphosphate => AMP + Phosphate  (cytoplasm)
   Genes: cysQ [b4214]

11. sulfite reductase (NADPH2) (SULRi), EC 1.8.2.2
   5 H+ + 3 NADPH + Sulfite => 3 H2O + Hydrogen sulfide + 3 NADP+  (cytoplasm)
   Genes: cysI [b2763] and cysJ [b2764]

12. phosphoadenylyl-sulfate reductase (glutaredoxin) (PAPSR2), EC 1.8.4.8
   glutaredoxin (reduced) + 3'-Phosphoadenylyl sulfate => glutaredoxin (oxidized) + 2 H+ + Adenosine 3',5'-bisphosphate + Sulfite  (cytoplasm)
   Genes: (cysH [b2762] and grxA [b0849]) or (cysH [b2762] and grxB [b1064]) or (cysH [b2762] and grxD [b1654]) or (cysH [b2762] and grxC [b3610])

13. serine O-acetyltransferase (SERAT), EC 2.3.1.30
   Acetyl-CoA + L-Serine <=> O-Acetyl-L-serine + CoA  (cytoplasm)
   Genes: cysE [b3607]

Genes: cysC, pepD, pepN, pepA, pepB, cysQ, dcyD, tnaA, metC, cysK, cysM, csdA, sseA, cysH, trxC, trxA, grxA, grxB, grxD, grxC, cysN, cysD, cysE, cysI, cysJ